Purine synthesis in Streptococcus agalactiae STIR CD 27
Subsystem of AGORA2 Streptococcus agalactiae STIR CD 27, a genome-scale metabolic model of Streptococcus agalactiae STIR CD 27, version 2.01. It holds 11 reactions and 11 genes.

1. adenylsuccinate lyase, EC 4.3.2.2
   N6-(1,2-Dicarboxyethyl)-AMP <-> AMP + Fumarate  (cytosol)
   Genes: (SAG0131_RS113980 or WP_000572890.1) or (WP_000572890.1 or SAG0131_RS113980)

2. adenylosuccinate lyase, EC 4.3.2.2
   (S)-2-[5-Amino-1-(5-phospho-D-ribosyl)imidazole-4-carboxamido]succinate <-> 5-Amino-1-(5-Phospho-D-ribosyl)imidazole-4-carboxamide + Fumarate  (cytosol)
   Genes: (WP_000572890.1 or SAG0131_RS113980) or (SAG0131_RS113980 or WP_000572890.1)

3. Phosphoribosylaminoimidazolecarboxamide Formyltransferase, EC 2.1.2.3
   10-Formyltetrahydrofolate + 5-Amino-1-(5-Phospho-D-ribosyl)imidazole-4-carboxamide <-> 5-Formamido-1-(5-phospho-D-ribosyl)imidazole-4-carboxamide + 5,6,7,8-Tetrahydrofolate  (cytosol)
   Genes: 1154855.3.1364_12.peg

4. IMP Cyclohydrolase, EC 2.1.2.3, 3.5.4.10
   H2O + IMP <-> 5-Formamido-1-(5-phospho-D-ribosyl)imidazole-4-carboxamide  (cytosol)
   Genes: 1154855.3.1364_12.peg

5. Glutamine Phosphoribosyldiphosphate Amidotransferase, EC 2.4.2.14
   L-glutamine + H2O + 5-Phospho-alpha-D-ribose 1-diphosphate -> L-glutamate + Diphosphate + 5-Phospho-beta-D-ribosylamine  (cytosol)
   Genes: 1154855.3.1360.peg

6. phosphoribosylglycinamide synthetase, EC 6.3.4.13
   ATP + Glycine + 5-Phospho-beta-D-ribosylamine -> ADP + N1-(5-Phospho-D-ribosyl)glycinamide + H+ + phosphate  (cytosol)
   Genes: 1154855.3.1377.peg

7. phosphoribosylglycinamide formyltransferase, irreversible, EC 2.1.2.2
   10-Formyltetrahydrofolate + N1-(5-Phospho-D-ribosyl)glycinamide -> N2-Formyl-N1-(5-phospho-D-ribosyl)glycinamide + H+ + 5,6,7,8-Tetrahydrofolate  (cytosol)
   Genes: 1154855.3.1362_3.peg

8. Phosphoribosylformylglycinamidine Synthase, EC 6.3.5.3
   ATP + N2-Formyl-N1-(5-phospho-D-ribosyl)glycinamide + L-glutamine + H2O -> ADP + 2-(Formamido)-N1-(5-phospho-D-ribosyl)acetamidine + L-glutamate + H+ + phosphate  (cytosol)
   Genes: 1154855.3.1359_5_6.peg or 1154855.3.1359_5_6.peg

9. phosphoribosylaminoimidazole synthase, EC 6.3.3.1
   ATP + 2-(Formamido)-N1-(5-phospho-D-ribosyl)acetamidine -> ADP + 5-amino-1-(5-phospho-D-ribosyl)imidazole + 2 H+ + phosphate  (cytosol)
   Genes: 1154855.3.1361_8.peg

10. Phosphoribosylaminoimidazole carboxylase, EC 4.1.1.21
   5-amino-1-(5-phospho-D-ribosyl)imidazole + ATP + Bicarbonate -> 5-amino-1-(5-phospho-D-ribosyl)imidazole-4-carboxylate + ADP + H+ + phosphate  (cytosol)
   Genes: 1154855.3.1378_22.peg or 1154855.3.1379_15.peg

11. phosphoribosylaminoimidazolesuccinocarboxamide synthase, EC 6.3.2.6
   5-amino-1-(5-phospho-D-ribosyl)imidazole-4-carboxylate + L-aspartate + ATP -> (S)-2-[5-Amino-1-(5-phospho-D-ribosyl)imidazole-4-carboxamido]succinate + ADP + H+ + phosphate  (cytosol)
   Genes: 1154855.3.1358_10.peg